One subsystem of NCI_H322M_Zielinski_2017_core (PhysiCelldFBA/dfba_sbml_models), a genome-scale metabolic model of Homo sapiens: 11 reactions.
The model file names no subsystems; reactions are grouped by the subsystem or pathway that their identifiers have in BiGG, VMH, KEGG or MetaCyc, so a group may be only a fragment of its pathway.

- CO2 [cytosol] ⇌ CO2 [endoplasmic reticulum]. CO2 endoplasmic reticular transport via diffusion, no gene assigned.
- Coenzyme A [cytosol] ⇌ Coenzyme A [endoplasmic reticulum]. COA transporter, endoplasmic reticulum, no gene assigned.
- Flavin adenine dinucleotide reduced [cytosol] → Flavin adenine dinucleotide reduced [endoplasmic reticulum]. FADH2 transporter, endoplasmic reticulum, no gene assigned.
- Flavin adenine dinucleotide oxidized [endoplasmic reticulum] → Flavin adenine dinucleotide oxidized [cytosol]. FAD transporter, endoplasmic reticulum, no gene assigned.
- Formate [cytosol] ⇌ Formate [endoplasmic reticulum]. FOR transporter, endoplasmic reticulum, no gene assigned.
- H2O [cytosol] ⇌ H2O [endoplasmic reticulum]. H2O endoplasmic reticulum transport, no gene assigned.
- H+ [cytosol] ⇌ H+ [endoplasmic reticulum]. H transporter, endoplasmic reticulum, no gene assigned.
- Nicotinamide adenine dinucleotide phosphate - reduced [cytosol] → Nicotinamide adenine dinucleotide phosphate - reduced [endoplasmic reticulum]. NADPH transporter, endoplasmic reticulum, no gene assigned.
- Nicotinamide adenine dinucleotide phosphate [endoplasmic reticulum] → Nicotinamide adenine dinucleotide phosphate [cytosol]. NADP transporter, endoplasmic reticulum, no gene assigned.
- O2 [cytosol] ⇌ O2 [endoplasmic reticulum]. O2  transport, endoplasmic reticulum, no gene assigned.
- Diphosphate [cytosol] ⇌ Diphosphate [endoplasmic reticulum]. Diphosphate transporter, endoplasmic reticulum, no gene assigned.

Subsystem: Transport, Endoplasmic Reticular